Metabolic pathways - Olivibacter sp. LS-1 (part 2 of 7)
KEGG pathway oli01100
Organism: Olivibacter sp. LS-1 (Prokaryotes > Bacteria > Bacteroidota > Olivibacter)
Genes are placed on KEGG's reference pathway by orthology. The organism may not use every step.

## Histidine biosynthesis, PRPP => histidine (module M00026, complete in this genome)
8) L-Histidinol phosphate <=> L-Histidinol. L-Histidinol phosphate + H2O <=> L-Histidinol + Orthophosphate (R03013, EC 3.1.3.15). Catalysed by imidazoleglycerol-phosphate dehydratase / histidinol-phosphatase: hisB.
9) L-Histidinol <=> L-Histidinal. L-Histidinol + NAD+ <=> L-Histidinal + NADH + H+ (R03012, EC 1.1.1.23). Catalysed by histidinol dehydrogenase: hisD (FKG96_23280).
10) L-Histidinal <=> L-Histidine. L-Histidinal + H2O + NAD+ <=> L-Histidine + NADH + H+ (R01163, EC 1.1.1.23). Catalysed by histidinol dehydrogenase: hisD.

## Glycolysis (Embden-Meyerhof pathway), glucose => pyruvate (module M00001, complete in this genome)
1) alpha-D-Glucose <=> alpha-D-Glucose 6-phosphate. ATP + alpha-D-Glucose <=> ADP + alpha-D-Glucose 6-phosphate (R01786, EC 2.7.1.2). Catalysed by glucokinase: glk (FKG96_23150); glucokinase: FKG96_06475.
2) alpha-D-Glucose 6-phosphate <=> D-Fructose 6-phosphate. Reaction R13199 (FKG96_00270), as in step 9 of module M00004.
3) D-Fructose 6-phosphate <=> D-Fructose 1,6-bisphosphate. ATP + D-Fructose 6-phosphate <=> ADP + D-Fructose 1,6-bisphosphate (R00756, EC 2.7.1.11). Catalysed by 6-phosphofructokinase 1: pfkA (FKG96_02260), pfkA (FKG96_16650); 6-phosphofructokinase 2: FKG96_18165.
4) D-Fructose 1,6-bisphosphate <=> Glycerone phosphate + D-Glyceraldehyde 3-phosphate (R01068, EC 4.1.2.13). Catalysed by fructose-bisphosphate aldolase, class II: fbaA (FKG96_17115).
5) Glycerone phosphate <=> D-Glyceraldehyde 3-phosphate. D-Glyceraldehyde 3-phosphate <=> Glycerone phosphate (R01015, EC 5.3.1.1). Catalysed by triosephosphate isomerase (TIM): FKG96_13025.
6) D-Glyceraldehyde 3-phosphate <=> 3-Phospho-D-glyceroyl phosphate. D-Glyceraldehyde 3-phosphate + Orthophosphate + NAD+ <=> 3-Phospho-D-glyceroyl phosphate + NADH + H+ (R01061, EC 1.2.1.12). Catalysed by glyceraldehyde 3-phosphate dehydrogenase (phosphorylating): FKG96_14075, gap (FKG96_16640), FKG96_22435, gap (FKG96_23020), gap (FKG96_24275).
7) 3-Phospho-D-glyceroyl phosphate <=> 3-Phospho-D-glycerate. ATP + 3-Phospho-D-glycerate <=> ADP + 3-Phospho-D-glyceroyl phosphate (R01512, EC 2.7.2.3). Catalysed by phosphoglycerate kinase: FKG96_24270.
8) 3-Phospho-D-glycerate <=> 2-Phospho-D-glycerate. 2-Phospho-D-glycerate <=> 3-Phospho-D-glycerate (R01518, EC 5.4.2.12). Catalysed by 2,3-bisphosphoglycerate-independent phosphoglycerate mutase: FKG96_12740.
9) 2-Phospho-D-glycerate <=> Phosphoenolpyruvate. 2-Phospho-D-glycerate <=> Phosphoenolpyruvate + H2O (R00658, EC 4.2.1.11). Catalysed by enolase 1/2/3: FKG96_25250.
10) Phosphoenolpyruvate <=> Pyruvate. ATP + Pyruvate <=> ADP + Phosphoenolpyruvate (R00200, EC 2.7.1.40). Catalysed by pyruvate kinase: pyk (FKG96_03715).

## Riboflavin biosynthesis, plants and bacteria, GTP => riboflavin/FMN/FAD (module M00125, complete in this genome)
1) GTP <=> 2,5-Diamino-6-(5-phospho-D-ribosylamino)pyrimidin-4(3H)-one. GTP + 4 H2O <=> Formate + 2,5-Diamino-6-(5-phospho-D-ribosylamino)pyrimidin-4(3H)-one + 2 Orthophosphate (R00425, EC 3.5.4.25). Catalysed by 3,4-dihydroxy 2-butanone 4-phosphate synthase / GTP cyclohydrolase II: FKG96_26320.
2) 2,5-Diamino-6-(5-phospho-D-ribosylamino)pyrimidin-4(3H)-one <=> 5-Amino-6-(5'-phosphoribosylamino)uracil. 2,5-Diamino-6-(5-phospho-D-ribosylamino)pyrimidin-4(3H)-one + H2O <=> 5-Amino-6-(5'-phosphoribosylamino)uracil + Ammonia (R03459, EC 3.5.4.26). Catalysed by diaminohydroxyphosphoribosylaminopyrimidine deaminase / 5-amino-6-(5-phosphoribosylamino)uracil reductase: ribD (FKG96_14735).
3) 5-Amino-6-(5'-phosphoribosylamino)uracil <=> 5-Amino-6-(5'-phospho-D-ribitylamino)uracil. 5-Amino-6-(5'-phospho-D-ribitylamino)uracil + NADP+ <=> 5-Amino-6-(5'-phosphoribosylamino)uracil + NADPH + H+ (R03458, EC 1.1.1.193). Catalysed by diaminohydroxyphosphoribosylaminopyrimidine deaminase / 5-amino-6-(5-phosphoribosylamino)uracil reductase: ribD.
4) 5-Amino-6-(5'-phospho-D-ribitylamino)uracil <=> 5-Amino-6-(1-D-ribitylamino)uracil. 5-Amino-6-(5'-phospho-D-ribitylamino)uracil + H2O <=> 5-Amino-6-(1-D-ribitylamino)uracil + Orthophosphate (R07280, EC 3.1.3.104). Catalysed by FMN hydrolase / 5-amino-6-(5-phospho-D-ribitylamino)uracil phosphatase: FKG96_10845.
5) New starting compound: D-Ribulose 5-phosphate <=> L-3,4-Dihydroxybutan-2-one 4-phosphate. D-Ribulose 5-phosphate <=> L-3,4-Dihydroxybutan-2-one 4-phosphate + Formate (R07281, EC 4.1.99.12). Catalysed by 3,4-dihydroxy 2-butanone 4-phosphate synthase / GTP cyclohydrolase II: FKG96_26320.
6) 5-Amino-6-(1-D-ribitylamino)uracil + L-3,4-Dihydroxybutan-2-one 4-phosphate <=> 6,7-Dimethyl-8-(D-ribityl)lumazine. 5-Amino-6-(1-D-ribitylamino)uracil + L-3,4-Dihydroxybutan-2-one 4-phosphate <=> 6,7-Dimethyl-8-(D-ribityl)lumazine + 2 H2O + Orthophosphate (R04457, EC 2.5.1.78). Catalysed by 6,7-dimethyl-8-ribityllumazine synthase: FKG96_23860.
7) 6,7-Dimethyl-8-(D-ribityl)lumazine <=> Riboflavin. 2 6,7-Dimethyl-8-(D-ribityl)lumazine <=> Riboflavin + 5-Amino-6-(1-D-ribitylamino)uracil (R00066, EC 2.5.1.9). Catalysed by riboflavin synthase: FKG96_16665.
8) Riboflavin <=> FMN. ATP + Riboflavin <=> ADP + FMN (R00549, EC 2.7.1.26). Catalysed by riboflavin kinase / FMN adenylyltransferase: FKG96_26245.
9) FMN <=> FAD. ATP + FMN <=> Diphosphate + FAD (R00161, EC 2.7.7.2). Catalysed by riboflavin kinase / FMN adenylyltransferase: FKG96_26245.

## C5 isoprenoid biosynthesis, non-mevalonate pathway (module M00096, complete in this genome)
1) D-Glyceraldehyde 3-phosphate + Pyruvate <=> 1-Deoxy-D-xylulose 5-phosphate. Pyruvate + D-Glyceraldehyde 3-phosphate <=> 1-Deoxy-D-xylulose 5-phosphate + CO2 (R05636, EC 2.2.1.7). Catalysed by 1-deoxy-D-xylulose-5-phosphate synthase: FKG96_02615, FKG96_07335.
2) 1-Deoxy-D-xylulose 5-phosphate <=> 2-C-Methyl-D-erythritol 4-phosphate. 2-C-Methyl-D-erythritol 4-phosphate + NADP+ <=> 1-Deoxy-D-xylulose 5-phosphate + NADPH + H+ (R05688, EC 1.1.1.267). Catalysed by 1-deoxy-D-xylulose-5-phosphate reductoisomerase: FKG96_12000.
3) 2-C-Methyl-D-erythritol 4-phosphate <=> 4-(Cytidine 5'-diphospho)-2-C-methyl-D-erythritol. 2-C-Methyl-D-erythritol 4-phosphate + CTP <=> 4-(Cytidine 5'-diphospho)-2-C-methyl-D-erythritol + Diphosphate (R05633, EC 2.7.7.60). Catalysed by 2-C-methyl-D-erythritol 4-phosphate cytidylyltransferase: FKG96_17105.
4) 4-(Cytidine 5'-diphospho)-2-C-methyl-D-erythritol <=> 2-Phospho-4-(cytidine 5'-diphospho)-2-C-methyl-D-erythritol. 4-(Cytidine 5'-diphospho)-2-C-methyl-D-erythritol + ATP <=> 2-Phospho-4-(cytidine 5'-diphospho)-2-C-methyl-D-erythritol + ADP (R05634, EC 2.7.1.148). Catalysed by 4-diphosphocytidyl-2-C-methyl-D-erythritol kinase: FKG96_12690.
5) 2-Phospho-4-(cytidine 5'-diphospho)-2-C-methyl-D-erythritol <=> 2-C-Methyl-D-erythritol 2,4-cyclodiphosphate. 2-Phospho-4-(cytidine 5'-diphospho)-2-C-methyl-D-erythritol <=> 2-C-Methyl-D-erythritol 2,4-cyclodiphosphate + CMP (R05637, EC 4.6.1.12). Catalysed by 2-C-methyl-D-erythritol 2,4-cyclodiphosphate synthase: FKG96_05105.
6) 2-C-Methyl-D-erythritol 2,4-cyclodiphosphate <=> 1-Hydroxy-2-methyl-2-butenyl 4-diphosphate. 2-C-Methyl-D-erythritol 2,4-cyclodiphosphate + 2 Reduced ferredoxin <=> 1-Hydroxy-2-methyl-2-butenyl 4-diphosphate + H2O + 2 Oxidized ferredoxin (R08689, EC 1.17.7.1). Catalysed by (E)-4-hydroxy-3-methylbut-2-enyl-diphosphate synthase: ispG (FKG96_08050). Alternatively: 1-Hydroxy-2-methyl-2-butenyl 4-diphosphate + H2O + Oxidized flavodoxin <=> 2-C-Methyl-D-erythritol 2,4-cyclodiphosphate + Reduced flavodoxin (R10859, EC 1.17.7.3). Catalysed by (E)-4-hydroxy-3-methylbut-2-enyl-diphosphate synthase: ispG.
7) 1-Hydroxy-2-methyl-2-butenyl 4-diphosphate <=> Isopentenyl diphosphate. 1-Hydroxy-2-methyl-2-butenyl 4-diphosphate + 2 Reduced ferredoxin + 2 H+ <=> Isopentenyl diphosphate + 2 Oxidized ferredoxin + H2O (R05884, EC 1.17.7.4). Catalysed by 4-hydroxy-3-methylbut-2-en-1-yl diphosphate reductase: FKG96_02310, FKG96_07340.
8) Isopentenyl diphosphate <=> Dimethylallyl diphosphate (R01123, EC 5.3.3.2). Catalysed by isopentenyl-diphosphate Delta-isomerase: FKG96_15435.

## Lysine biosynthesis, DAP aminotransferase pathway, aspartate => lysine (module M00527, complete in this genome)
1) L-Aspartate <=> 4-Phospho-L-aspartate. ATP + L-Aspartate <=> ADP + 4-Phospho-L-aspartate (R00480, EC 2.7.2.4). Catalysed by aspartate kinase: FKG96_13665, FKG96_21135; bifunctional aspartokinase / homoserine dehydrogenase 1: thrA (FKG96_04085).
2) 4-Phospho-L-aspartate <=> L-Aspartate 4-semialdehyde. L-Aspartate 4-semialdehyde + Orthophosphate + NADP+ <=> 4-Phospho-L-aspartate + NADPH + H+ (R02291, EC 1.2.1.11). Catalysed by aspartate-semialdehyde dehydrogenase: FKG96_02325.
3) L-Aspartate 4-semialdehyde <=> (2S,4S)-4-Hydroxy-2,3,4,5-tetrahydrodipicolinate. L-Aspartate 4-semialdehyde + Pyruvate <=> (2S,4S)-4-Hydroxy-2,3,4,5-tetrahydrodipicolinate + H2O (R10147, EC 4.3.3.7). Catalysed by 4-hydroxy-tetrahydrodipicolinate synthase: FKG96_08515, FKG96_20875, FKG96_24190.
4) (2S,4S)-4-Hydroxy-2,3,4,5-tetrahydrodipicolinate <=> 2,3,4,5-Tetrahydrodipicolinate. 2,3,4,5-Tetrahydrodipicolinate + NAD+ + H2O <=> (2S,4S)-4-Hydroxy-2,3,4,5-tetrahydrodipicolinate + NADH + H+ (R04198, EC 1.17.1.8). Catalysed by 4-hydroxy-tetrahydrodipicolinate reductase: dapB (FKG96_25660). Alternatively: 2,3,4,5-Tetrahydrodipicolinate + NADP+ + H2O <=> (2S,4S)-4-Hydroxy-2,3,4,5-tetrahydrodipicolinate + NADPH + H+ (R04199, EC 1.17.1.8). Catalysed by 4-hydroxy-tetrahydrodipicolinate reductase: dapB.
5) 2,3,4,5-Tetrahydrodipicolinate <=> LL-2,6-Diaminoheptanedioate. LL-2,6-Diaminoheptanedioate + 2-Oxoglutarate <=> 2,3,4,5-Tetrahydrodipicolinate + L-Glutamate + H2O (R07613, EC 2.6.1.83). Catalysed by LL-diaminopimelate aminotransferase: FKG96_04975.
6) LL-2,6-Diaminoheptanedioate <=> meso-2,6-Diaminoheptanedioate (R02735, EC 5.1.1.7). Catalysed by diaminopimelate epimerase: FKG96_02490.
7) meso-2,6-Diaminoheptanedioate <=> L-Lysine. meso-2,6-Diaminoheptanedioate <=> L-Lysine + CO2 (R00451, EC 4.1.1.20). Catalysed by diaminopimelate decarboxylase: lysA (FKG96_13670).

## Deoxyribonucleotide biosynthesis, ADP/GDP/CDP/UDP => dATP/dGTP/dCTP/dUTP (module M00053, complete in this genome)
1) ADP <=> dADP. dADP + Thioredoxin disulfide + H2O <=> Thioredoxin + ADP (R02017, EC 1.17.4.1). Catalysed by ribonucleoside-diphosphate reductase alpha chain: nrdE (FKG96_11970), FKG96_25275; ribonucleoside-diphosphate reductase beta chain: nrdF (FKG96_11975), FKG96_25280.
2) dADP <=> dATP. ATP + dADP <=> ADP + dATP (R01137, EC 2.7.4.6). Catalysed by nucleoside-diphosphate kinase: FKG96_03150.
3) New starting compound: GDP <=> dGDP. dGDP + Thioredoxin disulfide + H2O <=> GDP + Thioredoxin (R02019, EC 1.17.4.1). Catalysed by ribonucleoside-diphosphate reductase alpha chain: nrdE, FKG96_25275; ribonucleoside-diphosphate reductase beta chain: nrdF, FKG96_25280.
4) dGDP <=> dGTP. ATP + dGDP <=> ADP + dGTP (R01857, EC 2.7.4.6). Catalysed by nucleoside-diphosphate kinase: FKG96_03150.
5) New starting compound: CDP <=> dCDP. dCDP + Thioredoxin disulfide + H2O <=> Thioredoxin + CDP (R02024, EC 1.17.4.1). Catalysed by ribonucleoside-diphosphate reductase alpha chain: nrdE, FKG96_25275; ribonucleoside-diphosphate reductase beta chain: nrdF, FKG96_25280.
6) dCDP <=> dCTP. ATP + dCDP <=> ADP + dCTP (R02326, EC 2.7.4.6). Catalysed by nucleoside-diphosphate kinase: FKG96_03150.
7) New starting compound: UDP <=> dUDP. dUDP + Thioredoxin disulfide + H2O <=> Thioredoxin + UDP (R02018, EC 1.17.4.1). Catalysed by ribonucleoside-diphosphate reductase alpha chain: nrdE, FKG96_25275; ribonucleoside-diphosphate reductase beta chain: nrdF, FKG96_25280.
8) dUDP <=> dUTP. ATP + dUDP <=> ADP + dUTP (R02331, EC 2.7.4.6). Catalysed by nucleoside-diphosphate kinase: FKG96_03150.

## Gluconeogenesis, oxaloacetate => fructose-6P (module M00003, complete in this genome)
1) Oxaloacetate <=> Phosphoenolpyruvate. ATP + Oxaloacetate <=> ADP + Phosphoenolpyruvate + CO2 (R00341, EC 4.1.1.49). Catalysed by phosphoenolpyruvate carboxykinase (ATP): pckA (FKG96_12885).
2) Phosphoenolpyruvate <=> 2-Phospho-D-glycerate. Reaction R00658 (FKG96_25250), as in step 9 of module M00001.
3) 2-Phospho-D-glycerate <=> 3-Phospho-D-glycerate. Reaction R01518 (FKG96_12740), as in step 8 of module M00001.
4) 3-Phospho-D-glycerate <=> 3-Phospho-D-glyceroyl phosphate. Reaction R01512 (FKG96_24270), as in step 7 of module M00001.
5) 3-Phospho-D-glyceroyl phosphate <=> D-Glyceraldehyde 3-phosphate. Reaction R01061 (FKG96_14075, gap, FKG96_22435), as in step 6 of module M00001.
6) D-Glyceraldehyde 3-phosphate <=> Glycerone phosphate. Reaction R01015 (FKG96_13025), as in step 5 of module M00001.
7) Glycerone phosphate + D-Glyceraldehyde 3-phosphate <=> D-Fructose 1,6-bisphosphate. Reaction R01068 (fbaA), as in step 4 of module M00001.
8) D-Fructose 1,6-bisphosphate <=> D-Fructose 6-phosphate. D-Fructose 1,6-bisphosphate + H2O <=> D-Fructose 6-phosphate + Orthophosphate (R00762, EC 3.1.3.11). Catalysed by fructose-1,6-bisphosphatase I: FKG96_13525.

## Methylcitrate cycle (module M00982, complete in this genome)
1) Oxaloacetate + Propanoyl-CoA <=> 2-Methylcitrate. 2-Methylcitrate + CoA <=> Propanoyl-CoA + Oxaloacetate + H2O (R00931, EC 2.3.3.5). Catalysed by 2-methylcitrate synthase: prpC.
2) 2-Methylcitrate <=> 2-Methyl-trans-aconitate. Reaction R11263. No gene is listed for this step.
3) 2-Methyl-trans-aconitate <=> (Z)-But-2-ene-1,2,3-tricarboxylate. Reaction R11264. No gene is listed for this step.
- Alternative to steps 2-3: 2-Methylcitrate <=> (Z)-But-2-ene-1,2,3-tricarboxylate. 2-Methylcitrate <=> (Z)-But-2-ene-1,2,3-tricarboxylate + H2O (R04424, EC 4.2.1.79). Catalysed by 2-methylcitrate dehydratase: FKG96_17840.
4) (Z)-But-2-ene-1,2,3-tricarboxylate <=> (2S,3R)-3-Hydroxybutane-1,2,3-tricarboxylate. (2S,3R)-3-Hydroxybutane-1,2,3-tricarboxylate <=> (Z)-But-2-ene-1,2,3-tricarboxylate + H2O (R04425, EC 4.2.1.99). Catalysed by aconitate hydratase A / 2-methylisocitrate dehydratase: FKG96_08215, acnA.
5) (2S,3R)-3-Hydroxybutane-1,2,3-tricarboxylate <=> Succinate. (2S,3R)-3-Hydroxybutane-1,2,3-tricarboxylate <=> Pyruvate + Succinate (R00409, EC 4.1.3.30). Catalysed by methylisocitrate lyase: prpB (FKG96_17830).
6) Succinate <=> Fumarate. Reaction R02164 (FKG96_03955, FKG96_03950, FKG96_03960, FKG96_22010), as in step 8 of module M00009.
7) Fumarate <=> (S)-Malate. Reaction R01082 (fumC), as in step 9 of module M00009.
8) (S)-Malate <=> Oxaloacetate. Reaction R00342 (mdh), as in step 10 of module M00009. Alternatively: Reaction R00361 (FKG96_08285), as in step 10 of module M00009.

## Tryptophan biosynthesis, chorismate => tryptophan (module M00023, complete in this genome)
1) Chorismate <=> Anthranilate. Chorismate + Ammonia <=> Anthranilate + Pyruvate + H2O (R00985, EC 4.1.3.27). Catalysed by anthranilate synthase component I: FKG96_04470; anthranilate synthase component II: FKG96_04475. Alternatively: Chorismate + L-Glutamine <=> Anthranilate + Pyruvate + L-Glutamate (R00986, EC 4.1.3.27). Catalysed by anthranilate synthase component I: FKG96_04470; anthranilate synthase component II: FKG96_04475.
2) Anthranilate <=> N-(5-Phospho-D-ribosyl)anthranilate. N-(5-Phospho-D-ribosyl)anthranilate + Diphosphate <=> Anthranilate + 5-Phospho-alpha-D-ribose 1-diphosphate (R01073, EC 2.4.2.18). Catalysed by anthranilate phosphoribosyltransferase: trpD (FKG96_13300).
3) N-(5-Phospho-D-ribosyl)anthranilate <=> 1-(2-Carboxyphenylamino)-1-deoxy-D-ribulose 5-phosphate (R03509, EC 5.3.1.24). Catalysed by phosphoribosylanthranilate isomerase: FKG96_13305.
4) 1-(2-Carboxyphenylamino)-1-deoxy-D-ribulose 5-phosphate <=> Indoleglycerol phosphate. 1-(2-Carboxyphenylamino)-1-deoxy-D-ribulose 5-phosphate <=> Indoleglycerol phosphate + CO2 + H2O (R03508, EC 4.1.1.48). Catalysed by indole-3-glycerol phosphate synthase: trpC (FKG96_04480).
5) Indoleglycerol phosphate <=> L-Tryptophan. L-Serine + Indoleglycerol phosphate <=> L-Tryptophan + D-Glyceraldehyde 3-phosphate + H2O (R02722, EC 4.2.1.20). Catalysed by tryptophan synthase alpha chain: FKG96_13315; tryptophan synthase beta chain: trpB (FKG96_13310).

## Threonine biosynthesis, aspartate => homoserine => threonine (module M00018, complete in this genome)
1) L-Aspartate <=> 4-Phospho-L-aspartate. Reaction R00480 (FKG96_13665, FKG96_21135, thrA), as in step 1 of module M00527.
2) 4-Phospho-L-aspartate <=> L-Aspartate 4-semialdehyde. Reaction R02291 (FKG96_02325), as in step 2 of module M00527.
3) L-Aspartate 4-semialdehyde <=> L-Homoserine. L-Homoserine + NAD+ <=> L-Aspartate 4-semialdehyde + NADH + H+ (R01773, EC 1.1.1.3). Catalysed by homoserine dehydrogenase: FKG96_14700; bifunctional aspartokinase / homoserine dehydrogenase 1: thrA. Alternatively: L-Homoserine + NADP+ <=> L-Aspartate 4-semialdehyde + NADPH + H+ (R01775, EC 1.1.1.3). Catalysed by homoserine dehydrogenase: FKG96_14700; bifunctional aspartokinase / homoserine dehydrogenase 1: thrA.
4) L-Homoserine <=> O-Phospho-L-homoserine. ATP + L-Homoserine <=> ADP + O-Phospho-L-homoserine (R01771, EC 2.7.1.39). Catalysed by homoserine kinase: FKG96_04080.
5) O-Phospho-L-homoserine <=> L-Threonine. O-Phospho-L-homoserine + H2O <=> L-Threonine + Orthophosphate (R01466, EC 4.2.3.1). Catalysed by threonine synthase: thrC (FKG96_04075).

## Lycopene biosynthesis, geranylgeranyl-PP => lycopene (module M00097, complete in this genome)
1) Geranylgeranyl diphosphate <=> Prephytoene diphosphate. 2 Geranylgeranyl diphosphate <=> Diphosphate + Prephytoene diphosphate (R02065, EC 2.5.1.32). Catalysed by 15-cis-phytoene synthase: FKG96_21295.
2) Prephytoene diphosphate <=> 15-cis-Phytoene. Prephytoene diphosphate <=> Diphosphate + 15-cis-Phytoene (R04218, EC 2.5.1.32). Catalysed by 15-cis-phytoene synthase: FKG96_21295.
3) 15-cis-Phytoene <=> 15,9'-dicis-Phytofluene. Reaction R09653. No gene is listed for this step.
4) 15,9'-dicis-Phytofluene <=> 9,15,9'-tricis-zeta-Carotene. Reaction R09654. No gene is listed for this step.
5) 9,15,9'-tricis-zeta-Carotene <=> 9,9'-dicis-zeta-Carotene. Reaction R09655. No gene is listed for this step.
6) 9,9'-dicis-zeta-Carotene <=> 7,9,9'-tricis-Neurosporene. Reaction R09656. No gene is listed for this step.
7) 7,9,9'-tricis-Neurosporene <=> 7,9,7',9'-tetracis-Lycopene. Reaction R09658. No gene is listed for this step.
8) 7,9,7',9'-tetracis-Lycopene <=> Lycopene. Reaction R07512. No gene is listed for this step.
9) From the product of step 2: 15-cis-Phytoene <=> all-trans-Phytofluene. 15-cis-Phytoene + Acceptor <=> all-trans-Phytofluene + Reduced acceptor (R09692, EC 1.3.99.28, 1.3.99.29, 1.3.99.31). Catalysed by phytoene desaturase: crtI (FKG96_21290).
10) all-trans-Phytofluene <=> all-trans-zeta-Carotene. all-trans-Phytofluene + Acceptor <=> all-trans-zeta-Carotene + Reduced acceptor (R04787, EC 1.3.99.28, 1.3.99.29, 1.3.99.31). Catalysed by phytoene desaturase: crtI.
11) all-trans-zeta-Carotene <=> all-trans-Neurosporene. all-trans-zeta-Carotene + Reduced acceptor + Oxygen <=> all-trans-Neurosporene + 2 H2O + Acceptor (R04798, EC 1.3.99.26, 1.3.99.28, 1.3.99.31). Catalysed by phytoene desaturase: crtI.
12) all-trans-Neurosporene <=> Lycopene. all-trans-Neurosporene + Reduced acceptor + Oxygen <=> Lycopene + Acceptor + 2 H2O (R04800, EC 1.3.99.26, 1.3.99.31). Catalysed by phytoene desaturase: crtI.

## Menaquinone biosynthesis, futalosine pathway (module M00930, complete in this genome)
1) Chorismate <=> 3-[(1-Carboxyvinyl)oxy]benzoate. Chorismate <=> 3-[(1-Carboxyvinyl)oxy]benzoate + H2O (R10666, EC 4.2.1.151). Catalysed by chorismate dehydratase: FKG96_14670.
2) 3-[(1-Carboxyvinyl)oxy]benzoate <=> 6-Amino-6-deoxyfutalosine. S-Adenosyl-L-methionine + 3-[(1-Carboxyvinyl)oxy]benzoate + H2O <=> 6-Amino-6-deoxyfutalosine + L-Methionine + HCO3- (R10667, EC 2.5.1.120). Catalysed by aminodeoxyfutalosine synthase: mqnE (FKG96_14680).
3) 6-Amino-6-deoxyfutalosine <=> Futalosine. 6-Amino-6-deoxyfutalosine + H2O <=> Futalosine + Ammonia (R10695, EC 3.5.4.40). Catalysed by aminodeoxyfutalosine deaminase: FKG96_02640.
4) Futalosine <=> Dehypoxanthine futalosine. Futalosine + H2O <=> Dehypoxanthine futalosine + Hypoxanthine (R08587, EC 3.2.2.26). Catalysed by futalosine hydrolase: mqnB (FKG96_03550).
5) Dehypoxanthine futalosine <=> Cyclic dehypoxanthine futalosine. Dehypoxanthine futalosine + S-Adenosyl-L-methionine <=> Cyclic dehypoxanthine futalosine + 5'-Deoxyadenosine + L-Methionine (R08588, EC 1.21.98.1). Catalysed by cyclic dehypoxanthinyl futalosine synthase: mqnC (FKG96_13060).
6) Cyclic dehypoxanthine futalosine <=> 1,4-Dihydroxy-6-naphthoate. Cyclic dehypoxanthine futalosine <=> 1,4-Dihydroxy-6-naphthoate + Glycerone (R08589, EC 4.1.99.29). Catalysed by 5,8-dihydroxy-2-naphthoate synthase: FKG96_03555.

## Guanine ribonucleotide biosynthesis, IMP => GDP,GTP (module M00050, complete in this genome)
1) IMP <=> Xanthosine 5'-phosphate. IMP + NAD+ + H2O <=> Xanthosine 5'-phosphate + NADH + H+ (R01130, EC 1.1.1.205). Catalysed by IMP dehydrogenase: guaB (FKG96_15465).
2) Xanthosine 5'-phosphate <=> GMP. ATP + Xanthosine 5'-phosphate + Ammonia <=> AMP + Diphosphate + GMP (R01230, EC 6.3.5.2). Catalysed by GMP synthase (glutamine-hydrolysing): guaA (FKG96_08225). Alternatively: ATP + Xanthosine 5'-phosphate + L-Glutamine + H2O <=> AMP + Diphosphate + GMP + L-Glutamate (R01231, EC 6.3.5.2). Catalysed by GMP synthase (glutamine-hydrolysing): guaA.
3) GMP <=> GDP. ATP + GMP <=> ADP + GDP (R00332, EC 2.7.4.8). Catalysed by guanylate kinase: FKG96_04510.
4) GDP <=> GTP. ATP + GDP <=> ADP + GTP (R00330, EC 2.7.4.6). Catalysed by nucleoside-diphosphate kinase: FKG96_03150.

## Pyrimidine ribonucleotide biosynthesis, UMP => UDP/UTP,CDP/CTP (module M00052, complete in this genome)
1) UMP <=> UDP. ATP + UMP <=> ADP + UDP (R00158, EC 2.7.4.22). Catalysed by uridylate kinase: FKG96_02170.
2) UDP <=> UTP. ATP + UDP <=> ADP + UTP (R00156, EC 2.7.4.6). Catalysed by nucleoside-diphosphate kinase: FKG96_03150.
3) UTP <=> CTP. ATP + UTP + Ammonia <=> ADP + Orthophosphate + CTP (R00571, EC 6.3.4.2). Catalysed by CTP synthase: FKG96_15120. Alternatively: ATP + UTP + L-Glutamine + H2O <=> ADP + Orthophosphate + CTP + L-Glutamate (R00573, EC 6.3.4.2). Catalysed by CTP synthase: FKG96_15120.
4) CTP <=> CDP. ATP + CDP <=> ADP + CTP (R00570, EC 2.7.4.6). Catalysed by nucleoside-diphosphate kinase: FKG96_03150.

## NAD biosynthesis, aspartate => quinolinate => NAD (module M00115, complete in this genome)
1) L-Aspartate <=> Iminoaspartate. L-Aspartate + Oxygen <=> Iminoaspartate + Hydrogen peroxide (R00481, EC 1.4.3.16). Catalysed by L-aspartate oxidase: nadB (FKG96_03435).
2) Iminoaspartate <=> Quinolinate. Quinolinate + 2 H2O + Orthophosphate <=> Iminoaspartate + Glycerone phosphate (R04292, EC 2.5.1.72). Catalysed by quinolinate synthase: nadA (FKG96_03430).
3) Quinolinate <=> Nicotinate D-ribonucleotide. Nicotinate D-ribonucleotide + Diphosphate + CO2 <=> Quinolinate + 5-Phospho-alpha-D-ribose 1-diphosphate (R03348, EC 2.4.2.19). Catalysed by nicotinate-nucleotide pyrophosphorylase (carboxylating): nadC (FKG96_12750).
4) Nicotinate D-ribonucleotide <=> Deamino-NAD+. ATP + Nicotinate D-ribonucleotide <=> Diphosphate + Deamino-NAD+ (R03005, EC 2.7.7.18). Catalysed by nicotinate-nucleotide adenylyltransferase: FKG96_04505.
5) Deamino-NAD+ <=> NAD+. ATP + Deamino-NAD+ + L-Glutamine + H2O <=> AMP + Diphosphate + NAD+ + L-Glutamate (R00257, EC 6.3.5.1). Catalysed by NAD+ synthase (glutamine-hydrolysing): FKG96_23690.

## Pantothenate biosynthesis, valine/L-aspartate => pantothenate (module M00119, complete in this genome)
1) L-Valine <=> 3-Methyl-2-oxobutanoic acid. Reaction R01214 (FKG96_00500, FKG96_15270), as in step 5 of module M00019.
2) 3-Methyl-2-oxobutanoic acid <=> 2-Dehydropantoate. 5,10-Methylenetetrahydrofolate + 3-Methyl-2-oxobutanoic acid + H2O <=> Tetrahydrofolate + 2-Dehydropantoate (R01226, EC 2.1.2.11). Catalysed by 3-methyl-2-oxobutanoate hydroxymethyltransferase: panB (FKG96_25160).
3) 2-Dehydropantoate <=> (R)-Pantoate. (R)-Pantoate + NADP+ <=> 2-Dehydropantoate + NADPH + H+ (R02472, EC 1.1.1.169). Catalysed by 2-dehydropantoate 2-reductase: FKG96_20890.
4) New starting compound: L-Aspartate <=> beta-Alanine. L-Aspartate <=> beta-Alanine + CO2 (R00489, EC 4.1.1.11). Catalysed by aspartate 1-decarboxylase: FKG96_05130.
5) (R)-Pantoate + beta-Alanine <=> Pantothenate. ATP + (R)-Pantoate + beta-Alanine <=> AMP + Diphosphate + Pantothenate (R02473, EC 6.3.2.1). Catalysed by pantoate--beta-alanine ligase: FKG96_05125.

## Coenzyme A biosynthesis, pantothenate => CoA (module M00120, complete in this genome)
1) Pantothenate <=> D-4'-Phosphopantothenate. ATP + Pantothenate <=> ADP + D-4'-Phosphopantothenate (R03018, EC 2.7.1.33). Catalysed by type I pantothenate kinase: FKG96_15000.
2) D-4'-Phosphopantothenate <=> (R)-4'-Phosphopantothenoyl-L-cysteine. CTP + D-4'-Phosphopantothenate + L-Cysteine <=> CMP + Diphosphate + (R)-4'-Phosphopantothenoyl-L-cysteine (R04231, EC 6.3.2.5). Catalysed by phosphopantothenoylcysteine decarboxylase / phosphopantothenate---cysteine ligase: coaBC (FKG96_05745).
3) (R)-4'-Phosphopantothenoyl-L-cysteine <=> Pantetheine 4'-phosphate. (R)-4'-Phosphopantothenoyl-L-cysteine <=> Pantetheine 4'-phosphate + CO2 (R03269, EC 4.1.1.36). Catalysed by phosphopantothenoylcysteine decarboxylase / phosphopantothenate---cysteine ligase: coaBC.
4) Pantetheine 4'-phosphate <=> Dephospho-CoA. ATP + Pantetheine 4'-phosphate <=> Diphosphate + Dephospho-CoA (R03035, EC 2.7.7.3). Catalysed by pantetheine-phosphate adenylyltransferase: coaD (FKG96_13575).
5) Dephospho-CoA <=> CoA. ATP + Dephospho-CoA <=> ADP + CoA (R00130, EC 2.7.1.24). Catalysed by dephospho-CoA kinase: FKG96_17155.

## Biotin biosynthesis, pimeloyl-ACP/CoA => biotin (module M00123, complete in this genome)
1) Pimeloyl-[acyl-carrier protein] <=> 8-Amino-7-oxononanoate. Pimeloyl-[acyl-carrier protein] + L-Alanine <=> 8-Amino-7-oxononanoate + Acyl-carrier protein + CO2 (R10124, EC 2.3.1.47). Catalysed by 8-amino-7-oxononanoate synthase: FKG96_14360.
2) New starting compound: Pimeloyl-CoA <=> 8-Amino-7-oxononanoate. Pimeloyl-CoA + L-Alanine <=> 8-Amino-7-oxononanoate + CoA + CO2 (R03210, EC 2.3.1.47). Catalysed by 8-amino-7-oxononanoate synthase: FKG96_14360.
3) 8-Amino-7-oxononanoate <=> 7,8-Diaminononanoate. S-Adenosyl-L-methionine + 8-Amino-7-oxononanoate <=> S-Adenosyl-4-methylthio-2-oxobutanoate + 7,8-Diaminononanoate (R03231, EC 2.6.1.62). Catalysed by adenosylmethionine---8-amino-7-oxononanoate aminotransferase: bioA (FKG96_14375).
4) 7,8-Diaminononanoate <=> Dethiobiotin. ATP + 7,8-Diaminononanoate + CO2 <=> ADP + Orthophosphate + Dethiobiotin (R03182, EC 6.3.3.3). Catalysed by dethiobiotin synthetase: bioD (FKG96_14365).
5) Dethiobiotin <=> Biotin. Dethiobiotin + Sulfur donor + 2 S-Adenosyl-L-methionine + 2 e- + 2 H+ <=> Biotin + 2 L-Methionine + 2 5'-Deoxyadenosine (R01078, EC 2.8.1.6). Catalysed by biotin synthase: bioB (FKG96_14370).

## Galacturonate degradation, bacteria, galacturonate => pyruvate + glyceraldehyde-3P (module M00631, complete in this genome)
1) D-Galacturonate <=> D-Tagaturonate (R01983, EC 5.3.1.12). Catalysed by glucuronate isomerase: uxaC (FKG96_11880), uxaC (FKG96_26385).
2) D-Tagaturonate <=> D-Altronate. D-Altronate + NAD+ <=> D-Tagaturonate + NADH + H+ (R02555, EC 1.1.1.58). Catalysed by tagaturonate reductase: FKG96_11870.
3) D-Altronate <=> 2-Dehydro-3-deoxy-D-gluconate. D-Altronate <=> 2-Dehydro-3-deoxy-D-gluconate + H2O (R01540, EC 4.2.1.7). Catalysed by altronate hydrolase: FKG96_11875, FKG96_26585.
4) 2-Dehydro-3-deoxy-D-gluconate <=> 2-Dehydro-3-deoxy-6-phospho-D-gluconate. ATP + 2-Dehydro-3-deoxy-D-gluconate <=> ADP + 2-Dehydro-3-deoxy-6-phospho-D-gluconate (R01541, EC 2.7.1.45). Catalysed by 2-dehydro-3-deoxygluconokinase: FKG96_26400.
5) 2-Dehydro-3-deoxy-6-phospho-D-gluconate <=> Pyruvate + D-Glyceraldehyde 3-phosphate. 2-Dehydro-3-deoxy-6-phospho-D-gluconate <=> D-Glyceraldehyde 3-phosphate + Pyruvate (R05605, EC 4.1.2.14). Catalysed by 2-dehydro-3-deoxyphosphogluconate aldolase / (4S)-4-hydroxy-2-oxoglutarate aldolase: FKG96_20835, FKG96_26405.

## Methionine degradation (module M00035, complete in this genome)
1) L-Methionine <=> S-Adenosyl-L-methionine. Orthophosphate + Diphosphate + S-Adenosyl-L-methionine <=> ATP + L-Methionine + H2O (R00177, EC 2.5.1.6). Catalysed by S-adenosylmethionine synthetase: FKG96_04830.
2) S-Adenosyl-L-methionine <=> S-Adenosyl-L-homocysteine. S-Adenosyl-L-methionine + DNA cytosine <=> S-Adenosyl-L-homocysteine + 5-Methylcytosine in DNA (R04858, EC 2.1.1.37). Catalysed by DNA (cytosine-5)-methyltransferase 1: FKG96_01180, FKG96_01465, dcm (FKG96_09875).
3) S-Adenosyl-L-homocysteine <=> L-Homocysteine. S-Adenosyl-L-homocysteine + H2O <=> Adenosine + L-Homocysteine (R00192, EC 3.13.2.1). Catalysed by adenosylhomocysteinase: FKG96_03135.
4) L-Serine + L-Homocysteine <=> L-Cystathionine. L-Serine + L-Homocysteine <=> L-Cystathionine + H2O (R01290, EC 4.2.1.22). Catalysed by cystathionine beta-synthase: FKG96_12050.

## Adenine ribonucleotide biosynthesis, IMP => ADP,ATP (module M00049, complete in this genome)
1) IMP <=> N6-(1,2-Dicarboxyethyl)-AMP. GTP + IMP + L-Aspartate <=> GDP + Orthophosphate + N6-(1,2-Dicarboxyethyl)-AMP (R01135, EC 6.3.4.4). Catalysed by adenylosuccinate synthase: FKG96_12770, FKG96_21425.
2) N6-(1,2-Dicarboxyethyl)-AMP <=> AMP. N6-(1,2-Dicarboxyethyl)-AMP <=> Fumarate + AMP (R01083, EC 4.3.2.2). Catalysed by adenylosuccinate lyase: purB.
3) AMP <=> ADP. ATP + AMP <=> 2 ADP (R00127, EC 2.7.4.3). Catalysed by adenylate kinase: FKG96_24310.
4) ADP <=> ATP. ATP + NDP <=> ADP + Nucleoside triphosphate (R00331, EC 2.7.4.6). Catalysed by nucleoside-diphosphate kinase: FKG96_03150.

## CMP-KDO biosynthesis, ribulose-5P => CMP-KDO (module M00063, complete in this genome)
1) D-Ribulose 5-phosphate <=> D-Arabinose 5-phosphate. D-Arabinose 5-phosphate <=> D-Ribulose 5-phosphate (R01530, EC 5.3.1.13). Catalysed by arabinose-5-phosphate isomerase: FKG96_14605.
2) D-Arabinose 5-phosphate <=> 3-Deoxy-D-manno-octulosonate 8-phosphate. 3-Deoxy-D-manno-octulosonate 8-phosphate + Orthophosphate <=> Phosphoenolpyruvate + D-Arabinose 5-phosphate + H2O (R03254, EC 2.5.1.55). Catalysed by 2-dehydro-3-deoxyphosphooctonate aldolase (KDO 8-P synthase): FKG96_14615.
3) 3-Deoxy-D-manno-octulosonate 8-phosphate <=> 3-Deoxy-D-manno-octulosonate. 3-Deoxy-D-manno-octulosonate 8-phosphate + H2O <=> 3-Deoxy-D-manno-octulosonate + Orthophosphate (R03350, EC 3.1.3.45). Catalysed by 3-deoxy-D-manno-octulosonate 8-phosphate phosphatase (KDO 8-P phosphatase): FKG96_13510.
4) 3-Deoxy-D-manno-octulosonate <=> CMP-3-deoxy-D-manno-octulosonate. CTP + 3-Deoxy-D-manno-octulosonate <=> Diphosphate + CMP-3-deoxy-D-manno-octulosonate (R03351, EC 2.7.7.38). Catalysed by 3-deoxy-manno-octulosonate cytidylyltransferase (CMP-KDO synthetase): kdsB (FKG96_15095).

## Histidine degradation, histidine => N-formiminoglutamate => glutamate (module M00045, complete in this genome)
1) L-Histidine <=> Urocanate. L-Histidine <=> Urocanate + Ammonia (R01168, EC 4.3.1.3). Catalysed by histidine ammonia-lyase: hutH (FKG96_14310).
2) Urocanate <=> 4-Imidazolone-5-propanoate. 4-Imidazolone-5-propanoate <=> Urocanate + H2O (R02914, EC 4.2.1.49). Catalysed by urocanate hydratase: FKG96_14305.
